aminopropylcadaverine biosynthesis in an organism or community that the file does not name
Subsystem of output (mishakula-group/BioEMMA_article), a genome-scale metabolic model of an organism or community that the file does not name. It holds 3 reactions and 7 genes.

1. S-adenosyl-L-methionine carboxy-lyase [(5-deoxy-5-adenosyl)(3-aminopropyl)methylsulfonium-forming], EC 4.1.1.50
   H+ + S-Adenosyl-L-methionine → CO2 + S-Adenosylmethioninamine  (cytosol)
   Genes: BJKHBEAE_01611
   KEGG R00178; MetaNetX MNXR95455

2. S-adenosylmethioninamine:cadaverine 3-aminopropyltransferase, EC 2.5.1.16
   S-Adenosylmethioninamine + Cadaverine ⇌ H+ + 5-Methylthioadenosine + Aminopropylcadaverine  (cytosol)
   Genes: BJKHBEAE_01612
   KEGG R08359; MetaNetX MNXR95867

3. L-lysine carboxy-lyase (cadaverine-forming), EC 4.1.1.18
   H+ + L-Lysine → CO2 + Cadaverine  (cytosol)
   Genes: BJKHBEAE_01677 or BJKHBEAE_01805 or BJKHBEAE_01820 or BJKHBEAE_02423 or BJKHBEAE_03728
   KEGG R00462; MetaNetX MNXR101256